Path2Models BMID000000142103: Fructose and mannose metabolism
Organism: Pasteurella multocida subsp. multocida str. 3480
19 reactions and 24 genes.
The model assigns no subsystems; reactions are grouped by the KEGG pathway of their KEGG reaction, so a group may be only a fragment of its pathway. Arrows are two-way because the pipeline did not curate directions.

reaction | equation | compartment | EC | gene rule | PMID
MNXR2184_i: D-fructose-1,6-bisphosphate D-glyceraldehyde-3-phosphate-lyase (glycerone-phosphate-forming) | D-fructofuranose 1,6-bisphosphate(4-) <-> D-glyceraldehyde 3-phosphate + glycerone phosphate | intracellular | 4.1.2.13 | NT08PM_1533 or NT08PM_1684 | -
MNXR5115_i: D-glyceraldehyde-3-phosphate aldose-ketose-isomerase | glycerone phosphate <-> D-glyceraldehyde 3-phosphate | intracellular | 5.3.1.1 | NT08PM_1973 or NT08PM_2149 | -
MNXR2185_i: D-Fructose 1-phosphate D-glyceraldehyde-3-phosphate-lyase | D-glyceraldehyde + glycerone phosphate <-> D-fructofuranose 1-phosphate(2-) | intracellular | 4.1.2.13 | NT08PM_1533 or NT08PM_1684 | -
MNXR59461_i: Protein-N(pai)-phosphohistidine:sugar N(pai)-phosphotransferase | 2 H(+) + Protein histidine + D-fructofuranose 1-phosphate(2-) <-> beta-D-fructofuranose + Protein N(pi)-phospho-L-histidine | intracellular | 2.7.1.69 | NT08PM_1598 or NT08PM_1600 | -
MNXR35750_i: Protein-N(pai)-phosphohistidine:sugar N(pai)-phosphotransferase | 2 H(+) + Protein histidine + D-sorbitol-6-phosphate <-> D-mannitol + Protein N(pi)-phospho-L-histidine | intracellular | 2.7.1.69 | NT08PM_0161 | -
MNXR15097_i: Protein-N(pai)-phosphohistidine:sugar N(pai)-phosphotransferase | 2 H(+) + D-mannopyranose 6-phosphate(2-) + Protein histidine <-> D-mannopyranose + Protein N(pi)-phospho-L-histidine | intracellular | 2.7.1.69 | NT08PM_0426 or NT08PM_0427 or NT08PM_0428 | -
MNXR16296_i: Protein-N(pai)-phosphohistidine:sugar N(pai)-phosphotransferase | 2 H(+) + D-glucitol 6-phosphate + Protein histidine <-> D-glucitol + Protein N(pi)-phospho-L-histidine | intracellular | 2.7.1.69 | NT08PM_1437 or NT08PM_1438 or NT08PM_1439 | -
MNXR2949_i: ATP:D-mannose 6-phosphotransferase | H(+) + D-mannopyranose 6-phosphate(2-) + ADP <-> D-mannopyranose + ATP | intracellular | 2.7.1.1, 2.7.1.7 | NT08PM_0426 or NT08PM_0427 or NT08PM_0428 | -
MNXR59201_i: alpha-D-Glucose aldose-ketose-isomerase | alpha-D-glucose <-> beta-D-fructofuranose | intracellular | 5.3.1.5 | NT08PM_1675 | -
MNXR35952_i: ATP:D-fructose 6-phosphotransferase | H(+) + ADP + beta-D-fructofuranose 6-phosphate(2-) <-> beta-D-fructofuranose + ATP | intracellular | 2.7.1.1, 2.7.1.4 | NT08PM_1545 or NT08PM_1686 | -
MNXR20480_i: ATP:D-fructose 1-phosphotransferase | H(+) + ADP + D-fructofuranose 1-phosphate(2-) <-> beta-D-fructofuranose + ATP | intracellular | 2.7.1.3 | NT08PM_1598 or NT08PM_1600 | -
MNXR2301_i: ATP:D-fructose-1-phosphate 6-phosphotransferase | H(+) + D-fructofuranose 1,6-bisphosphate(4-) + ADP <-> ATP + D-fructofuranose 1-phosphate(2-) | intracellular | 2.7.1.56 | NT08PM_1599 | -
MNXR39694_i: ATP:D-fructose-6-phosphate 1-phosphotransferase | H(+) + D-fructofuranose 1,6-bisphosphate(4-) + ADP <-> ATP + beta-D-fructofuranose 6-phosphate(2-) | intracellular | 2.7.1.11 | NT08PM_1272 or NT08PM_0320 or NT08PM_1801 | -
MNXR39683_i: D-Fructose-1,6-bisphosphate 1-phosphohydrolase | H2O + D-fructofuranose 1,6-bisphosphate(4-) <-> beta-D-fructofuranose 6-phosphate(2-) + phosphate | intracellular | 3.1.3.11 | NT08PM_0320 or NT08PM_1801 or NT08PM_1272 | -
MNXR35749_i: D-Mannitol-1-phosphate:NAD+ 5-oxidoreductase | H(+) + NADH(2-) + beta-D-fructofuranose 6-phosphate(2-) <-> NAD(+) + D-sorbitol-6-phosphate | intracellular | 1.1.1.140, 1.1.1.17 | NT08PM_0160 | -
MNXR36195_i: D-sorbitol-6-phosphate:NAD 2-oxidoreductase | H(+) + NADH(2-) + beta-D-fructofuranose 6-phosphate(2-) <-> D-glucitol 6-phosphate + NAD(+) | intracellular | 1.1.1.140 | NT08PM_1440 | -
MNXR35641_i: D-mannose-6-phosphate aldose-ketose-isomerase | beta-D-fructofuranose 6-phosphate(2-) <-> D-mannopyranose 6-phosphate(2-) | intracellular | 5.3.1.8 | NT08PM_0431 | -
MNXR4351_i: D-mannose 6-phosphate 1,6-phosphomutase | alpha-D-mannose 1-phosphate(2-) <-> D-mannopyranose 6-phosphate(2-) | intracellular | 5.4.2.8 | NT08PM_0146 | -
MNXR39690_i: diphosphate:D-fructose-6-phosphate 1-phosphotransferase | H(+) + D-fructofuranose 1,6-bisphosphate(4-) + phosphate <-> diphosphate(3-) + beta-D-fructofuranose 6-phosphate(2-) | intracellular | 2.7.1.90 | NT08PM_0320 or NT08PM_1272 or NT08PM_1801 | -

Genes: NT08PM_1533, NT08PM_1684, NT08PM_1973, NT08PM_2149, NT08PM_1272, NT08PM_0320, NT08PM_1801, NT08PM_1598, NT08PM_1600, NT08PM_1675, NT08PM_0161, NT08PM_0426, NT08PM_0427, NT08PM_0428, NT08PM_1545, NT08PM_1686, NT08PM_0160, NT08PM_0431, NT08PM_0146, NT08PM_1440, NT08PM_1437, NT08PM_1438, NT08PM_1439, NT08PM_1599